# Metabolic pathways - Pantoea jilinensis (part 5 of 8)
KEGG pathway pji01100
Organism: Pantoea jilinensis (Prokaryotes > Bacteria > Enterobacteria > Pantoea)
Genes are placed on KEGG's reference pathway by orthology. The organism may not use every step.
Only part of this genome's gene assignments is listed here.

[Methylcitrate cycle (module M00982, partly present)]
7. Fumarate <=> (S)-Malate. Reaction R01082 (fumC), as in step 6 of module M00011.
8. (S)-Malate <=> Oxaloacetate. Reaction R00342 (mdh), as in step 7 of module M00011. Alternatively: Reaction R00361 (mqo), as in step 7 of module M00011.

[Thiamine biosynthesis, prokaryotes, AIR (+ DXP/tyrosine) => TMP/TPP (module M00127, partly present)]
1. Sulfur-carrier protein <=> Adenylyl-[sulfur-carrier protein]. Reaction R07459.
2. Adenylyl-[sulfur-carrier protein] <=> Thiocarboxy-[sulfur-carrier protein]. [Enzyme]-S-sulfanylcysteine + Adenylyl-[sulfur-carrier protein] + Reduced acceptor <=> AMP + Thiocarboxy-[sulfur-carrier protein] + [Enzyme]-cysteine + Acceptor (R07461, EC 2.8.1.4). Catalysed by tRNA uracil 4-sulfurtransferase: thiI (KTJ90_14645).
3. New starting compound: L-Tyrosine <=> Iminoglycine. Reaction R10246.
4. 1-Deoxy-D-xylulose 5-phosphate + Iminoglycine + Thiocarboxy-[sulfur-carrier protein] <=> 2-[(2R,5Z)-2-Carboxy-4-methylthiazol-5(2H)-ylidene]ethyl phosphate. Reaction R10247.
5. 2-[(2R,5Z)-2-Carboxy-4-methylthiazol-5(2H)-ylidene]ethyl phosphate <=> 2-(2-Carboxy-4-methylthiazol-5-yl)ethyl phosphate. Reaction R09977.
6. New starting compound: Aminoimidazole ribotide <=> 4-Amino-2-methyl-5-(phosphooxymethyl)pyrimidine. Aminoimidazole ribotide + S-Adenosyl-L-methionine <=> 4-Amino-2-methyl-5-(phosphooxymethyl)pyrimidine + 5'-Deoxyadenosine + L-Methionine + Formate + CO (R03472, EC 4.1.99.17). Catalysed by phosphomethylpyrimidine synthase: thiC (KTJ90_17935).
7. 4-Amino-2-methyl-5-(phosphooxymethyl)pyrimidine <=> 4-Amino-5-hydroxymethyl-2-methylpyrimidine diphosphate. Reaction R04509 (thiD), as in step 3 of module M00899.
8. 4-Amino-5-hydroxymethyl-2-methylpyrimidine diphosphate + 2-(2-Carboxy-4-methylthiazol-5-yl)ethyl phosphate <=> Thiamin monophosphate. 4-Amino-5-hydroxymethyl-2-methylpyrimidine diphosphate + 2-(2-Carboxy-4-methylthiazol-5-yl)ethyl phosphate <=> Thiamin monophosphate + Diphosphate + CO2 (R10712, EC 2.5.1.3). Catalysed by thiamine-phosphate pyrophosphorylase: thiE.
9. Thiamin monophosphate <=> Thiamin diphosphate. ATP + Thiamin monophosphate <=> ADP + Thiamin diphosphate (R00617, EC 2.7.4.16). Catalysed by thiamine-monophosphate kinase: thiL (KTJ90_14675).

[Purine degradation, xanthine => urea (module M00546, partly present)]
1. Xanthine <=> Urate. Reaction R02103 (KTJ90_19635, xdhA, xdhB, KTJ90_19630), as in step 7 of module M00958.
2. Urate <=> 5-Hydroxyisourate. Urate + NADH + H+ + Oxygen <=> 5-Hydroxyisourate + NAD+ + H2O (R09514, EC 1.14.13.113). Catalysed by FAD-dependent urate hydroxylase: hpxO (KTJ90_09640).
3. 5-Hydroxyisourate <=> 5-Hydroxy-2-oxo-4-ureido-2,5-dihydro-1H-imidazole-5-carboxylate. 5-Hydroxyisourate + H2O <=> 5-Hydroxy-2-oxo-4-ureido-2,5-dihydro-1H-imidazole-5-carboxylate (R06601, EC 3.5.2.17). Catalysed by 5-hydroxyisourate hydrolase: uraH (KTJ90_09750), uraH (KTJ90_15145).
4. 5-Hydroxy-2-oxo-4-ureido-2,5-dihydro-1H-imidazole-5-carboxylate <=> (S)-Allantoin. 5-Hydroxy-2-oxo-4-ureido-2,5-dihydro-1H-imidazole-5-carboxylate <=> (S)-Allantoin + CO2 (R06604, EC 4.1.1.97). Catalysed by 2-oxo-4-hydroxy-4-carboxy-5-ureidoimidazoline decarboxylase: uraD (KTJ90_15150).
5. (S)-Allantoin <=> Allantoate. (S)-Allantoin + H2O <=> Allantoate (R02425, EC 3.5.2.5). Catalysed by allantoinase: puuE (KTJ90_15210).
6. Allantoate <=> Urea. Reaction R02422.

[Ornithine-ammonia cycle (module M00978, partly present)]
1. Ammonia <=> L-Glutamine. ATP + L-Glutamate + Ammonia <=> ADP + Orthophosphate + L-Glutamine (R00253, EC 6.3.1.2). Catalysed by glutamine synthetase: glnA (KTJ90_00435).
2. L-Glutamine <=> Carbamoyl phosphate. Reaction R00575 (carB, carA), as in step 1 of module M00051.
3. Carbamoyl phosphate <=> L-Citrulline. Carbamoyl phosphate + L-Ornithine <=> Orthophosphate + L-Citrulline (R01398, EC 2.1.3.3). Catalysed by ornithine carbamoyltransferase: argF (KTJ90_16745), argF (KTJ90_16760).
4. L-Citrulline <=> N-(L-Arginino)succinate. Reaction R01954.
5. N-(L-Arginino)succinate <=> L-Arginine. N-(L-Arginino)succinate <=> Fumarate + L-Arginine (R01086, EC 4.3.2.1). Catalysed by argininosuccinate lyase: argH (KTJ90_00875).
6. L-Arginine <=> CO2 + Ammonia. Reaction R13308.

[GABA (gamma-Aminobutyrate) shunt (module M00027, partly present)]
1. L-Glutamate <=> 4-Aminobutanoate. Reaction R00261.
2. 4-Aminobutanoate <=> Succinate semialdehyde. 4-Aminobutanoate + 2-Oxoglutarate <=> Succinate semialdehyde + L-Glutamate (R01648, EC 2.6.1.19). Catalysed by 4-aminobutyrate aminotransferase: gabT (KTJ90_19720); 4-aminobutyrate aminotransferase / (S)-3-amino-2-methylpropionate transaminase / 5-aminovalerate transaminase: gabT (KTJ90_07115).
3. Succinate semialdehyde <=> Succinate. Succinate semialdehyde + NAD+ + H2O <=> Succinate + NADH + H+ (R00713, EC 1.2.1.16). Catalysed by succinate-semialdehyde dehydrogenase / glutarate-semialdehyde dehydrogenase: KTJ90_12490. Alternatively: Succinate semialdehyde + NADP+ + H2O <=> Succinate + NADPH + H+ (R00714, EC 1.2.1.16, 1.2.1.79). Catalysed by succinate-semialdehyde dehydrogenase / glutarate-semialdehyde dehydrogenase: KTJ90_12490.

[Guanine ribonucleotide biosynthesis, IMP => GDP,GTP (module M00050, partly present)]
1. IMP <=> Xanthosine 5'-phosphate. IMP + NAD+ + H2O <=> Xanthosine 5'-phosphate + NADH + H+ (R01130, EC 1.1.1.205). Catalysed by IMP dehydrogenase: guaB (KTJ90_05085).
2. Xanthosine 5'-phosphate <=> GMP. Reaction R01230 or R01231.
3. GMP <=> GDP. ATP + GMP <=> ADP + GDP (R00332, EC 2.7.4.8). Catalysed by guanylate kinase: gmk (KTJ90_00495).
4. GDP <=> GTP. ATP + GDP <=> ADP + GTP (R00330, EC 2.7.4.6). Catalysed by nucleoside-diphosphate kinase: ndk.

[Glucuronate degradation, glucuronate => pyruvate + glyceraldehyde-3P (module M00061, partly present)]
1. D-Glucuronate <=> D-Fructuronate (R01482, EC 5.3.1.12). Catalysed by glucuronate isomerase: uxaC (KTJ90_02865).
2. D-Fructuronate <=> D-Mannonate. D-Mannonate + NAD+ <=> D-Fructuronate + NADH + H+ (R02454, EC 1.1.1.57). Catalysed by fructuronate reductase: KTJ90_06425.
3. D-Mannonate <=> 2-Dehydro-3-deoxy-D-gluconate. D-Mannonate <=> 2-Dehydro-3-deoxy-D-gluconate + H2O (R05606, EC 4.2.1.8). Catalysed by mannonate dehydratase: uxuA (KTJ90_01395); mannonate dehydratase: KTJ90_06440.
4. 2-Dehydro-3-deoxy-D-gluconate <=> 2-Dehydro-3-deoxy-6-phospho-D-gluconate. Reaction R01541.
5. 2-Dehydro-3-deoxy-6-phospho-D-gluconate <=> Pyruvate + D-Glyceraldehyde 3-phosphate. Reaction R05605.

[Isoleucine biosynthesis, pyruvate => 2-oxobutanoate (module M00535, partly present)]
1. Pyruvate <=> (R)-2-Methylmalate. Reaction R07399.
2. (R)-2-Methylmalate <=> 2-Methylmaleate. (R)-2-Methylmalate <=> 2-Methylmaleate + H2O (R03896, EC 4.2.1.35). Catalysed by 3-isopropylmalate/(R)-2-methylmalate dehydratase large subunit: leuC; 3-isopropylmalate/(R)-2-methylmalate dehydratase small subunit: leuD.
3. 2-Methylmaleate <=> D-erythro-3-Methylmalate. 2-Methylmaleate + H2O <=> D-erythro-3-Methylmalate (R03898, EC 4.2.1.35). Catalysed by 3-isopropylmalate/(R)-2-methylmalate dehydratase large subunit: leuC; 3-isopropylmalate/(R)-2-methylmalate dehydratase small subunit: leuD.
4. D-erythro-3-Methylmalate <=> 2-Oxobutanoate. 2-Oxobutanoate + CO2 + NADH + H+ <=> D-erythro-3-Methylmalate + NAD+ (R00994, EC 1.1.1.85). Catalysed by 3-isopropylmalate dehydrogenase: leuB.

[Galacturonate degradation, bacteria, galacturonate => pyruvate + glyceraldehyde-3P (module M00631, partly present)]
1. D-Galacturonate <=> D-Tagaturonate (R01983, EC 5.3.1.12). Catalysed by glucuronate isomerase: uxaC.
2. D-Tagaturonate <=> D-Altronate. D-Altronate + NAD+ <=> D-Tagaturonate + NADH + H+ (R02555, EC 1.1.1.58). Catalysed by tagaturonate reductase: KTJ90_02870.
3. D-Altronate <=> 2-Dehydro-3-deoxy-D-gluconate. D-Altronate <=> 2-Dehydro-3-deoxy-D-gluconate + H2O (R01540, EC 4.2.1.7). Catalysed by altronate hydrolase: KTJ90_02875.
4. 2-Dehydro-3-deoxy-D-gluconate <=> 2-Dehydro-3-deoxy-6-phospho-D-gluconate. Reaction R01541.
5. 2-Dehydro-3-deoxy-6-phospho-D-gluconate <=> Pyruvate + D-Glyceraldehyde 3-phosphate. Reaction R05605.

[Cysteine biosynthesis, methionine => cysteine (module M00609, partly present)]
1. L-Methionine <=> S-Adenosyl-L-methionine. Reaction R00177 (metK), as in step 1 of module M00034.
2. S-Adenosyl-L-methionine <=> S-Adenosyl-L-homocysteine. Reaction R10404.
3. S-Adenosyl-L-homocysteine <=> S-Ribosyl-L-homocysteine. S-Adenosyl-L-homocysteine + H2O <=> S-Ribosyl-L-homocysteine + Adenine (R00194, EC 3.2.2.9). Catalysed by adenosylhomocysteine nucleosidase: mtnN.
4. S-Ribosyl-L-homocysteine <=> L-Homocysteine. S-Ribosyl-L-homocysteine <=> (S)-4,5-Dihydroxypentane-2,3-dione + L-Homocysteine (R01291, EC 4.4.1.21). Catalysed by S-ribosylhomocysteine lyase: luxS (KTJ90_04330).
5. L-Homocysteine <=> L-Cystathionine. Reaction R10305.
6. L-Cystathionine <=> L-Cysteine. Reaction R01001.

[GDP-DDmanHep biosynthesis, sedoheptulose-7P => GDP-DDmanHep (module M01028, partly present)]
1. Sedoheptulose 7-phosphate <=> D-glycero-alpha-D-manno-Heptose 7-phosphate (R09769, EC 5.3.1.28). Catalysed by D-sedoheptulose 7-phosphate isomerase: lpcA.
2. D-glycero-alpha-D-manno-Heptose 7-phosphate <=> D-glycero-alpha-D-manno-Heptose 1,7-bisphosphate. Reaction R09770.
3. D-glycero-alpha-D-manno-Heptose 1,7-bisphosphate <=> D-glycero-alpha-D-manno-Heptose 1-phosphate. D-glycero-alpha-D-manno-Heptose 1,7-bisphosphate + H2O <=> D-glycero-alpha-D-manno-Heptose 1-phosphate + Orthophosphate (R09771, EC 3.1.3.83). Catalysed by D-glycero-D-manno-heptose 1,7-bisphosphate phosphatase: gmhB.
4. D-glycero-alpha-D-manno-Heptose 1-phosphate <=> GDP-D-glycero-alpha-D-manno-heptose. Reaction R09772.

[Further reactions]
Acetyl-CoA <=> Malonyl-CoA. ATP + Acetyl-CoA + HCO3- <=> ADP + Orthophosphate + Malonyl-CoA (R00742, EC 6.4.1.2). Catalysed by acetyl-CoA carboxylase, biotin carboxylase subunit: accC (KTJ90_02360); acetyl-CoA carboxylase carboxyl transferase subunit alpha: accA (KTJ90_15360); acetyl-CoA carboxylase carboxyl transferase subunit beta: accD (KTJ90_05840); acetyl-CoA carboxylase biotin carboxyl carrier protein: accB (KTJ90_02365).
3-Hydroxypropionyl-CoA <=> Propenoyl-CoA. 3-Hydroxypropionyl-CoA <=> Propenoyl-CoA + H2O (R03045, EC 4.2.1.17). Catalysed by 3-hydroxyacyl-CoA dehydrogenase / enoyl-CoA hydratase / 3-hydroxybutyryl-CoA epimerase: fadJ; 3-hydroxyacyl-CoA dehydrogenase / enoyl-CoA hydratase / 3-hydroxybutyryl-CoA epimerase / enoyl-CoA isomerase: fadB.
Malonyl-CoA + Acyl-carrier protein <=> Malonyl-[acyl-carrier protein]. Malonyl-CoA + Acyl-carrier protein <=> CoA + Malonyl-[acyl-carrier protein] (R01626, EC 2.3.1.39). Catalysed by [acyl-carrier-protein] S-malonyltransferase: fabD (KTJ90_12005).
Acetaldehyde <=> Acetyl-CoA. Acetaldehyde + CoA + NAD+ <=> Acetyl-CoA + NADH + H+ (R00228, EC 1.2.1.10). Catalysed by acetaldehyde dehydrogenase / alcohol dehydrogenase: adhE (KTJ90_08860).
3-Oxo-OPC8-CoA <=> OPC6-CoA. OPC6-CoA + Acetyl-CoA <=> CoA + 3-Oxo-OPC8-CoA (R07891, EC 2.3.1.16). Catalysed by acetyl-CoA acyltransferase: fadI, fadA.
3-Oxo-OPC6-CoA <=> OPC4-CoA. OPC4-CoA + Acetyl-CoA <=> CoA + 3-Oxo-OPC6-CoA (R07895, EC 2.3.1.16). Catalysed by acetyl-CoA acyltransferase: fadI, fadA.
3-Oxo-OPC4-CoA <=> (+)-7-Isojasmonic acid CoA. (+)-7-Isojasmonic acid CoA + Acetyl-CoA <=> CoA + 3-Oxo-OPC4-CoA (R07899, EC 2.3.1.16). Catalysed by acetyl-CoA acyltransferase: fadI, fadA.
2-Oxoglutarate <=> L-Glutamate. L-Glutamate + NADP+ + H2O <=> 2-Oxoglutarate + Ammonia + NADPH + H+ (R00248, EC 1.4.1.13). Catalysed by glutamate synthase (NADPH) large chain: KTJ90_17135.
D-Erythrose 4-phosphate + Glycerone phosphate <=> Sedoheptulose 1,7-bisphosphate. Sedoheptulose 1,7-bisphosphate <=> Glycerone phosphate + D-Erythrose 4-phosphate (R01829, EC 4.1.2.13). Catalysed by fructose-bisphosphate aldolase, class II: fbaA, KTJ90_09980, KTJ90_16455.
trans-Anhydromevalonate 5-phosphate <=> Isopentenyl phosphate. trans-Anhydromevalonate 5-phosphate <=> Isopentenyl phosphate + CO2 (R12895, EC 4.1.1.126). Catalysed by flavin prenyltransferase: KTJ90_05865.
5-Aminopentanoate <=> 5-Oxopentanoate. 5-Aminopentanoate + 2-Oxoglutarate <=> 5-Oxopentanoate + L-Glutamate (R02274, EC 2.6.1.48). Catalysed by 4-aminobutyrate aminotransferase / (S)-3-amino-2-methylpropionate transaminase / 5-aminovalerate transaminase: gabT.
5-Oxopentanoate <=> Glutarate. 5-Oxopentanoate + NAD+ + H2O <=> Glutarate + NADH + H+ (R02401, EC 1.2.1.20). Catalysed by succinate-semialdehyde dehydrogenase / glutarate-semialdehyde dehydrogenase: KTJ90_12490.
Hydroxypyruvate <=> D-Glycerate. D-Glycerate + NAD+ <=> Hydroxypyruvate + NADH + H+ (R01388, EC 1.1.1.29, 1.1.1.81). Catalysed by glycerate dehydrogenase: KTJ90_20870; glyoxylate/hydroxypyruvate/2-ketogluconate reductase: ghrB (KTJ90_00085); glyoxylate/hydroxypyruvate reductase: KTJ90_07105.
Hydroxypyruvate <=> D-Glycerate. D-Glycerate + NADP+ <=> Hydroxypyruvate + NADPH + H+ (R01392, EC 1.1.1.79, 1.1.1.81). Catalysed by glyoxylate/hydroxypyruvate/2-ketogluconate reductase: ghrB; glyoxylate/hydroxypyruvate reductase: KTJ90_07105.
Uridine <=> alpha-D-Ribose 1-phosphate. Uridine + Orthophosphate <=> Uracil + alpha-D-Ribose 1-phosphate (R01876, EC 2.4.2.2, 2.4.2.3). Catalysed by uridine phosphorylase: udp (KTJ90_18150); purine/pyrimidine-nucleoside phosphorylase: ppnP.
Demethylmenaquinol <=> Menaquinol. Demethylmenaquinol + S-Adenosyl-L-methionine <=> Menaquinol + S-Adenosyl-L-homocysteine (R09736, EC 2.1.1.163). Catalysed by demethylmenaquinone methyltransferase / 2-methoxy-6-polyprenyl-1,4-benzoquinol methylase: ubiE.
D-Xylulose <=> D-Xylulose 5-phosphate. ATP + D-Xylulose <=> ADP + D-Xylulose 5-phosphate (R01639, EC 2.7.1.17). Catalysed by xylulokinase: xylB (KTJ90_00175).
Cob(II)yrinate a,c diamide <=> Adenosyl cobyrinate a,c diamide. 2 ATP + 2 Cob(II)yrinate a,c diamide + [Reduced NADPH---hemoprotein reductase] <=> 2 Triphosphate + 2 Adenosyl cobyrinate a,c diamide + [Oxidized NADPH---hemoprotein reductase] (R12184, EC 2.5.1.17). Catalysed by cob(I)alamin adenosyltransferase: cobO (KTJ90_09020).
5-Carboxy-2-pentenoyl-CoA <=> (3S)-3-Hydroxyadipyl-CoA. 5-Carboxy-2-pentenoyl-CoA + H2O <=> (3S)-3-Hydroxyadipyl-CoA (R06942, EC 4.2.1.17). Catalysed by 3-hydroxyacyl-CoA dehydrogenase / enoyl-CoA hydratase / 3-hydroxybutyryl-CoA epimerase: fadJ; 3-hydroxyacyl-CoA dehydrogenase / enoyl-CoA hydratase / 3-hydroxybutyryl-CoA epimerase / enoyl-CoA isomerase: fadB.
(3S)-3-Hydroxyadipyl-CoA <=> 3-Oxoadipyl-CoA. (3S)-3-Hydroxyadipyl-CoA + NAD+ <=> 3-Oxoadipyl-CoA + NADH + H+ (R06941, EC 1.1.1.35). Catalysed by 3-hydroxyacyl-CoA dehydrogenase / enoyl-CoA hydratase / 3-hydroxybutyryl-CoA epimerase: fadJ; 3-hydroxyacyl-CoA dehydrogenase / enoyl-CoA hydratase / 3-hydroxybutyryl-CoA epimerase / enoyl-CoA isomerase: fadB.
3-Oxoadipyl-CoA <=> Succinyl-CoA. Succinyl-CoA + Acetyl-CoA <=> CoA + 3-Oxoadipyl-CoA (R00829, EC 2.3.1.16). Catalysed by acetyl-CoA acyltransferase: fadI, fadA.
3,4-Dihydroxy-L-phenylalanine <=> 4,5-seco-Dopa. 3,4-Dihydroxy-L-phenylalanine + Oxygen <=> 4,5-seco-Dopa (R08836, EC 1.13.11.-). Catalysed by 4,5-DOPA dioxygenase extradiol: ygiD (KTJ90_03095).
Coproporphyrin III <=> Fe-coproporphyrin III. Fe-coproporphyrin III + 2 H+ <=> Coproporphyrin III + Fe2+ (R11329, EC 4.99.1.9). Catalysed by protoporphyrin/coproporphyrin ferrochelatase: hemH.
L-Leucine <=> 4-Methyl-2-oxopentanoate. L-Leucine + 2-Oxoglutarate <=> 4-Methyl-2-oxopentanoate + L-Glutamate (R01090, EC 2.6.1.42). Catalysed by branched-chain amino acid aminotransferase: KTJ90_00985.
Oxaloacetate <=> L-Aspartate. L-Aspartate + 2-Oxoglutarate <=> Oxaloacetate + L-Glutamate (R00355, EC 2.6.1.1). Catalysed by aspartate aminotransferase: KTJ90_12695.
Pyruvate <=> L-Alanine. L-Alanine + 2-Oxoglutarate <=> Pyruvate + L-Glutamate (R00258, EC 2.6.1.2). Catalysed by alanine-synthesizing transaminase: KTJ90_05940.
N-Acetyl-L-citrulline <=> L-Citrulline. N-Acetyl-L-citrulline + H2O <=> Acetate + L-Citrulline (R09107, EC 3.5.1.16). Catalysed by acetylornithine deacetylase: argE.
Anthraniloyl-CoA <=> 2-Methylquinolin-4-ol. Anthraniloyl-CoA + 2 Malonyl-CoA <=> 2-Methylquinolin-4-ol + 3 CO2 + 3 CoA (R12049, EC 2.3.1.-). Catalysed by acyl carrier protein: acpP (KTJ90_11995).
Indoleglycerol phosphate <=> Indole. Indoleglycerol phosphate <=> Indole + D-Glyceraldehyde 3-phosphate (R02340, EC 4.2.1.20). Catalysed by tryptophan synthase alpha chain: trpA; tryptophan synthase beta chain: trpB.
Acetate <=> Acetyl-CoA. ATP + Acetate + CoA <=> AMP + Diphosphate + Acetyl-CoA (R00235, EC 6.2.1.1). Catalysed by acetyl-CoA synthetase: acs (KTJ90_17565).
10-Formyltetrahydrofolate <=> 5,10-Methenyltetrahydrofolate. 5,10-Methenyltetrahydrofolate + H2O <=> 10-Formyltetrahydrofolate + H+ (R01655, EC 3.5.4.9). Catalysed by methylenetetrahydrofolate dehydrogenase (NADP+) / methenyltetrahydrofolate cyclohydrolase: folD (KTJ90_14240).
5,10-Methenyltetrahydrofolate <=> 5,10-Methylenetetrahydrofolate. 5,10-Methylenetetrahydrofolate + NADP+ <=> 5,10-Methenyltetrahydrofolate + NADPH (R01220, EC 1.5.1.5). Catalysed by methylenetetrahydrofolate dehydrogenase (NADP+) / methenyltetrahydrofolate cyclohydrolase: folD.
5,10-Methylenetetrahydrofolate <=> 5-Methyltetrahydrofolate. 5-Methyltetrahydrofolate + NAD+ <=> 5,10-Methylenetetrahydrofolate + NADH + H+ (R07168, EC 1.5.1.54). Catalysed by methylenetetrahydrofolate reductase (NADH): metF (KTJ90_00845).
L-Lysine <=> Cadaverine. L-Lysine <=> Cadaverine + CO2 (R00462, EC 4.1.1.18). Catalysed by lysine decarboxylase: KTJ90_15355.
Thiamin monophosphate <=> Thiamine. Thiamin monophosphate + H2O <=> Thiamine + Orthophosphate (R02135, EC 3.1.3.100). Catalysed by ribosome biogenesis GTPase / thiamine phosphate phosphatase: rsgA (KTJ90_02490).
2-trans,6-trans-Farnesal <=> Farnesoic acid. 2-trans,6-trans-Farnesal + NAD+ + H2O <=> Farnesoic acid + NADH + H+ (R08146, EC 1.2.1.3). Catalysed by aldehyde dehydrogenase (NAD+): KTJ90_07060.
L-Threonine <=> 2-Oxobutanoate. L-Threonine <=> 2-Oxobutanoate + Ammonia (R00996, EC 4.3.1.19). Catalysed by threonine dehydratase: ilvA (KTJ90_00995).
7,8-Dihydroneopterin 3'-triphosphate <=> 6-Pyruvoyltetrahydropterin. 7,8-Dihydroneopterin 3'-triphosphate <=> 6-Pyruvoyltetrahydropterin + Triphosphate (R04286, EC 4.2.3.12). Catalysed by 6-pyruvoyltetrahydropterin/6-carboxytetrahydropterin synthase: queD.
(2R)-3-Sulfolactate <=> 3-Sulfopyruvate. (2R)-3-Sulfolactate + NAD+ <=> 3-Sulfopyruvate + NADH + H+ (R07136, EC 1.1.1.37). Catalysed by malate dehydrogenase: mdh.
L-Aspartate 4-semialdehyde <=> L-2,4-Diaminobutanoate. L-Glutamate + L-Aspartate 4-semialdehyde <=> 2-Oxoglutarate + L-2,4-Diaminobutanoate (R06977, EC 2.6.1.76). Catalysed by diaminobutyrate-2-oxoglutarate transaminase: KTJ90_20630.
O-Phospho-L-homoserine <=> L-Threonine. O-Phospho-L-homoserine + H2O <=> L-Threonine + Orthophosphate (R01466, EC 4.2.3.1). Catalysed by threonine synthase: thrC (KTJ90_16115).
Reduced FMN <=> FMN. Reduced FMN + NAD+ <=> FMN + NADH + H+ (R05705, EC 1.5.1.41). Catalysed by NAD(P)H-flavin reductase: fre (KTJ90_18090).
Ascorbate <=> L-Ascorbate 6-phosphate. Protein N(pi)-phospho-L-histidine + Ascorbate <=> Protein histidine + L-Ascorbate 6-phosphate (R07671, EC 2.7.1.194). Catalysed by ascorbate PTS system EIIA or EIIAB component: KTJ90_09970, KTJ90_20255; ascorbate PTS system EIIB component: KTJ90_09990, KTJ90_20250; ascorbate PTS system EIIC component: KTJ90_09985, KTJ90_20245.
L-Ribulose 5-phosphate <=> D-Xylulose 5-phosphate (R05850, EC 5.1.3.4). Catalysed by L-ribulose-5-phosphate 4-epimerase: araD (KTJ90_09095).
1-Dephospho-KDO2-lipid A <=> 1-PEtN-KDO2-lipid A. Phosphatidylethanolamine + 1-Dephospho-KDO2-lipid A <=> Diacylglycerol + 1-PEtN-KDO2-lipid A (R12202, EC 2.7.8.43). Catalysed by lipid A ethanolaminephosphotransferase: eptA (KTJ90_07775), eptA (KTJ90_21475).
L-Serine <=> Pyruvate. L-Serine <=> Pyruvate + Ammonia (R00220, EC 4.3.1.19). Catalysed by threonine dehydratase: ilvA.
3-Aminopropanal <=> beta-Alanine. 3-Aminopropanal + NAD+ + H2O <=> beta-Alanine + NADH + H+ (R00904, EC 1.2.1.3). Catalysed by aldehyde dehydrogenase (NAD+): KTJ90_07060.
8-Amino-7-(carboxyamino)nonanoate <=> Dethiobiotin. 8-Amino-7-(carboxyamino)nonanoate + ATP <=> Dethiobiotin + ADP + Orthophosphate (R12934, EC 6.3.3.3). Catalysed by dethiobiotin synthetase: bioD.
Decaprenol phosphate + UDP-N-acetyl-D-glucosamine <=> GlcNAc-pyrophosphoryldecaprenol. UDP-N-acetyl-D-glucosamine + Decaprenol phosphate <=> UMP + GlcNAc-pyrophosphoryldecaprenol (R12075, EC 2.7.8.35). Catalysed by UDP-GlcNAc:undecaprenyl-phosphate/decaprenyl-phosphate GlcNAc-1-phosphate transferase: wecA (KTJ90_18375).
S-Adenosyl-L-methionine <=> S-Adenosyl-L-homocysteine. S-Adenosyl-L-methionine + DNA cytosine <=> S-Adenosyl-L-homocysteine + 5-Methylcytosine in DNA (R04858, EC 2.1.1.37). Catalysed by DNA (cytosine-5)-methyltransferase 1: dcm (KTJ90_07390).
N4-Acetylaminobutanal <=> 4-Acetamidobutanoate. N4-Acetylaminobutanal + NAD+ + H2O <=> 4-Acetamidobutanoate + NADH + H+ (R05050, EC 1.2.1.3). Catalysed by aldehyde dehydrogenase (NAD+): KTJ90_07060.
4-(L-gamma-Glutamylamino)butanoate <=> 4-Aminobutanoate. 4-(L-gamma-Glutamylamino)butanoate + H2O <=> 4-Aminobutanoate + L-Glutamate (R07419, EC 3.5.1.94). Catalysed by gamma-glutamyl-gamma-aminobutyrate hydrolase: puuD (KTJ90_06750).
sn-Glycerol 3-phosphate <=> 1-Acyl-sn-glycerol 3-phosphate. sn-Glycerol 3-phosphate + Acyl-CoA <=> 1-Acyl-sn-glycerol 3-phosphate + CoA (R00851, EC 2.3.1.15). Catalysed by glycerol-3-phosphate O-acyltransferase: plsB (KTJ90_17750).
1-Acyl-sn-glycerol 3-phosphate <=> Phosphatidate. Phosphatidate + CoA <=> 1-Acyl-sn-glycerol 3-phosphate + Acyl-CoA (R02241, EC 2.3.1.51). Catalysed by 1-acyl-sn-glycerol-3-phosphate acyltransferase: KTJ90_03165.
2,5-Dioxopentanoate <=> 2-Oxoglutarate. 2,5-Dioxopentanoate + NADP+ + H2O <=> 2-Oxoglutarate + NADPH + H+ (R00264, EC 1.2.1.3). Catalysed by aldehyde dehydrogenase (NAD+): KTJ90_07060.
(S)-1-Pyrroline-5-carboxylate <=> L-Proline. L-Proline + NAD+ <=> (S)-1-Pyrroline-5-carboxylate + NADH + H+ (R01248, EC 1.5.1.2). Catalysed by pyrroline-5-carboxylate reductase: proC.
delta-Carotene <=> alpha-Carotene (R06962, EC 5.5.1.19). Catalysed by lycopene beta-cyclase: crtY.
1,6-Anhydro-N-acetyl-beta-muramate <=> N-Acetylmuramic acid 6-phosphate. ATP + 1,6-Anhydro-N-acetyl-beta-muramate + H2O <=> ADP + N-Acetylmuramic acid 6-phosphate (R12755, EC 2.7.1.170). Catalysed by anhydro-N-acetylmuramic acid kinase: anmK (KTJ90_10515).
Prephenate <=> L-Arogenate. Oxaloacetate + L-Arogenate <=> L-Aspartate + Prephenate (R01731, EC 2.6.1.57). Catalysed by aromatic-amino-acid transaminase: KTJ90_17685.
L-Arogenate <=> L-Phenylalanine. L-Arogenate <=> L-Phenylalanine + H2O + CO2 (R00691, EC 4.2.1.51). Catalysed by chorismate mutase / prephenate dehydratase: pheA.
Nitrate <=> Nitrite. Nitrate + Hydroquinone <=> Nitrite + Quinone + H2O (R09497, EC 1.7.5.1). Catalysed by nitrate reductase / nitrite oxidoreductase, alpha subunit: KTJ90_04230; nitrate reductase / nitrite oxidoreductase, beta subunit: narH; nitrate reductase gamma subunit: narI.
UDP-glucuronate <=> UDP-D-galacturonate (R01385, EC 5.1.3.6). Catalysed by UDP-glucuronate 4-epimerase: KTJ90_08845.
UDP-alpha-D-galactose <=> UDP-alpha-D-galactofuranose (R00505, EC 5.4.99.9). Catalysed by UDP-galactopyranose mutase: KTJ90_14065.
Hexadecanoic acid <=> Palmitoyl-CoA. ATP + Hexadecanoic acid + CoA <=> AMP + Palmitoyl-CoA + Diphosphate (R01280, EC 6.2.1.3). Catalysed by long-chain-fatty-acid---CoA ligase: fadD (KTJ90_08635).
Ubiquinone + NADH + H+ => Ubiquinol + NAD+. Ubiquinone + NADH + H+ + 4 H+ <=> Ubiquinol + NAD+ + 4 H+ (R11945, EC 7.1.1.2). Catalysed by NADH-quinone oxidoreductase subunit A: KTJ90_05950; NADH-quinone oxidoreductase subunit E: nuoE (KTJ90_05965); NADH-quinone oxidoreductase subunit F: nuoF (KTJ90_05970); NADH-quinone oxidoreductase subunit G: nuoG (KTJ90_05975); NADH-quinone oxidoreductase subunit H: nuoH (KTJ90_05980); NADH-quinone oxidoreductase subunit I: nuoI (KTJ90_05985); NADH-quinone oxidoreductase subunit J: nuoJ (KTJ90_05990); NADH-quinone oxidoreductase subunit K: nuoK (KTJ90_05995); NADH-quinone oxidoreductase subunit L: nuoL (KTJ90_06000); NADH-quinone oxidoreductase subunit M: nuoM (KTJ90_06005); NADH-quinone oxidoreductase subunit N: nuoN (KTJ90_06010); NADH-quinone oxidoreductase subunit C/D: nuoC (KTJ90_05960).
D-Ribose 5-phosphate <=> 5-Phospho-alpha-D-ribose 1-diphosphate. ATP + D-Ribose 5-phosphate <=> AMP + 5-Phospho-alpha-D-ribose 1-diphosphate (R01049, EC 2.7.6.1). Catalysed by ribose-phosphate pyrophosphokinase: prs (KTJ90_11095).
2-Oxoadipate <=> Glutaryl-CoA. 2-Oxoadipate + CoA + NAD+ <=> Glutaryl-CoA + CO2 + NADH + H+ (R01933, EC 1.2.1.-). Catalysed by dihydrolipoyl dehydrogenase: lpdA; 2-oxoglutarate dehydrogenase E2 component (dihydrolipoamide succinyltransferase): odhB.
3-Oxostearoyl-[acp] <=> (3R)-3-Hydroxyoctadecanoyl-[acyl-carrier protein]. 3-Oxostearoyl-[acp] + NADPH + H+ <=> (3R)-3-Hydroxyoctadecanoyl-[acyl-carrier protein] + NADP+ (R07763, EC 1.1.1.100). Catalysed by 3-oxoacyl-[acyl-carrier protein] reductase: fabG, KTJ90_12245, KTJ90_16900.
(3R)-3-Hydroxyoctadecanoyl-[acyl-carrier protein] <=> (2E)-Octadecenoyl-[acp]. (3R)-3-Hydroxyoctadecanoyl-[acyl-carrier protein] <=> (2E)-Octadecenoyl-[acp] + H2O (R07764, EC 2.3.1.-, 4.2.1.-). Catalysed by 3-hydroxyacyl-[acyl-carrier-protein] dehydratase: fabZ.
(2E)-Octadecenoyl-[acp] <=> Octadecanoyl-[acyl-carrier protein]. (2E)-Octadecenoyl-[acp] + NADH + H+ <=> Octadecanoyl-[acyl-carrier protein] + NAD+ (R07765, EC 1.3.1.9). Catalysed by enoyl-[acyl-carrier protein] reductase I: fabI.
Octanoic acid <=> [Lipoyl-carrier protein E2]-N6-octanoyl-L-lysine. ATP + Octanoic acid + Lipoyl-carrier protein E2 <=> [Lipoyl-carrier protein E2]-N6-octanoyl-L-lysine + AMP + Diphosphate (R12429, EC 6.3.1.20). Catalysed by lipoate---protein ligase: KTJ90_20600.
Retinol <=> Retinal. Retinol + NAD+ <=> Retinal + NADH + H+ (R02124, EC 1.1.1.1). Catalysed by S-(hydroxymethyl)glutathione dehydrogenase / alcohol dehydrogenase: KTJ90_06295; alcohol dehydrogenase, propanol-preferring: adhP (KTJ90_08420).
CoA <=> Acyl-carrier protein. CoA + Apo-[acyl-carrier protein] <=> Adenosine 3',5'-bisphosphate + Acyl-carrier protein (R01625, EC 2.7.8.7). Catalysed by holo-[acyl-carrier protein] synthase: acpS (KTJ90_04880).
Pantetheine 4'-phosphate <=> Dephospho-CoA. Dephospho-CoA + H2O <=> Pantetheine 4'-phosphate + AMP (R03036, EC 3.6.1.9). Catalysed by nucleoside triphosphate diphosphatase: mazG (KTJ90_04100).
(S)-3-Hydroxybutanoyl-CoA <=> (R)-3-Hydroxybutanoyl-CoA (R03276, EC 5.1.2.3). Catalysed by 3-hydroxyacyl-CoA dehydrogenase / enoyl-CoA hydratase / 3-hydroxybutyryl-CoA epimerase: fadJ; 3-hydroxyacyl-CoA dehydrogenase / enoyl-CoA hydratase / 3-hydroxybutyryl-CoA epimerase / enoyl-CoA isomerase: fadB.
3-Oxopropanoate <=> beta-Alanine. beta-Alanine + 2-Oxoglutarate <=> 3-Oxopropanoate + L-Glutamate (R00908, EC 2.6.1.19). Catalysed by 4-aminobutyrate aminotransferase: gabT; 4-aminobutyrate aminotransferase / (S)-3-amino-2-methylpropionate transaminase / 5-aminovalerate transaminase: gabT.
Propanoyl-CoA <=> Propanoyl phosphate. Propanoyl-CoA + Orthophosphate <=> Propanoyl phosphate + CoA (R00921, EC 2.3.1.8). Catalysed by phosphate acetyltransferase: pta.
Propanoyl-CoA <=> 2-Methylacetoacetyl-CoA. Propanoyl-CoA + Acetyl-CoA <=> CoA + 2-Methylacetoacetyl-CoA (R00927, EC 2.3.1.16). Catalysed by acetyl-CoA acyltransferase: fadI, fadA.
Fumarate <=> L-Aspartate. L-Aspartate <=> Fumarate + Ammonia (R00490, EC 4.3.1.1). Catalysed by aspartate ammonia-lyase: aspA (KTJ90_17235).
L-Glutamate <=> L-Glutamine. L-Glutamine + H2O <=> L-Glutamate + Ammonia (R00256, EC 3.5.1.2, 6.3.5.5). Catalysed by glutaminase: glsB (KTJ90_20860); carbamoyl-phosphate synthase large subunit: carB; carbamoyl-phosphate synthase small subunit: carA.
